One subsystem of AGORA2 Escherichia coli M863, a genome-scale metabolic model of Escherichia coli M863, version 2.01: 6 reactions and 14 genes.

reaction | equation | compartment | EC | gene rule | PMID
GTP:alpha-D-glucose-1-phosphate guanylyltransferase | D-Glucose 1-phosphate + GTP + proton -> GDP-glucose + Diphosphate | cytosol | - | ERJG_RS16755 or WP_000011610.1 | -
CDP-3,6-dideoxy-D-glucose 2-epimerase | CDP-3,6-dideoxy-D-glucose <-> CDP-3,6-dideoxy-D-mannose | cytosol | - | ERJG_RS02045 | -
ADP:glucose-1-phosphate adenylyltransferase | ADP + D-Glucose 1-phosphate + proton <-> ADP alpha-D-glucoside(2-) + hydrogenphosphate | cytosol | - | WP_001090337.1 | -
Glucose-1-Phosphate Thymidylyltransferase | dTTP + D-Glucose 1-phosphate + proton -> dTDP-glucose(2-) + Diphosphate | cytosol | 2.7.7.24 | ERJG_RS02030 or WP_000676063.1 or ERJG_RS21555 or WP_000857537.1 | -
DTDPglucose 4, 6-Dehydratase | dTDP-glucose(2-) -> dTDP-4-dehydro-6-deoxy-alpha-D-glucose(2-) + Water | cytosol | 4.2.1.46 | ERJG_RS21545 or WP_000699449.1 or ERJG_RS02035 or WP_001226579.1 | -
ATP:D-ribose-5-phosphate 1-phosphotransferase | ATP + alpha-D-Ribose 5-phosphate <-> ADP + proton + D-Ribose 1,5-bisphosphate | cytosol | - | ERJG_RS04570 or WP_000068076.1 | -

Subsystem: Nucleotide sugar metabolism